Phosphatidylcholine/Phosphatidylethanolamine Biosynthesis PC(18:2(9Z,12Z)/18:2(9Z,12Z)) | PE(18:2(9Z,12Z)/18:2(9Z,12Z)) (SMP0100341, PW101369)

Organism: Drosophila melanogaster
Category: Metabolite Pathway / Metabolic

Summary
Phosphatidylcholines (PC) are a class of phospholipids that incorporate a phosphocholine headgroup into a diacylglycerol backbone. They are the most abundant phospholipid in eukaryotic cell membranes and has both structural and signalling roles. In eukaryotes, there exist two phosphatidylcholine biosynthesis pathways: the Kennedy pathway and the methylation pathway. The Kennedy pathway begins with the direct phosphorylation of free choline into phosphocholine followed by conversion into CDP-choline and subsequently phosphatidylcholine. It is the major synthesis route in animals. In the visualization, all enzymes that are dark green in colour are membrane-localized. The first reaction of the Kennedy pathway involves the cytosol-localized enzyme choline/ethanolamine kinase catalyzing the conversion of choline into phosphocholine. Second, choline-phosphate cytidylyltransferase, localized to the endoplasmic reticulum membrane, catalyzes the conversion of phosphocholine to CDP-choline. Last, choline/ethanolaminephosphotransferase catalyzes phosphatidylcholine biosynthesis from CDP-choline. A parallel Kennedy pathway forms phosphatidylethanolamine from ethanolamine. Phosphatidylethanolamines (PE) are a class of phospholipids that incorporate a phosphoric acid headgroup into a diacylglycerol backbone. They are the second most abundant phospholipid in eukaryotic cell membranes, and contrary to phosphatidylcholine, they are concentrated with phosphatidylserine in the cell membrane's inner leaflet. Phosphatidylethanolamine is also synthesized from phosphatidylserine at the mitochondrial inner membrane by phosphatidylserine decarboxylase. Phosphatidylserine, itself, is synthesized using a base-exchange reaction with phosphatidylcholine. This reaction is catalyzed by phosphatidylserine synthase which is located in the endoplasmic reticulum membrane.

Steps
1. Ethanolamine + Adenosine triphosphate => Adenosine diphosphate + Hydrogen Ion + O-Phosphoethanolamine; catalyst: Ethanolamine kinase (eas)
2. Cytidine triphosphate + O-Phosphoethanolamine => CDP-Ethanolamine + Pyrophosphate; catalyst: Phosphoethanolamine cytidylyltransferase, isoform D (Pect); EC 2.7.7.14
3. DG(18:2(9Z,12Z)/18:2(9Z,12Z)/0:0) + CDP-Ethanolamine => Cytidine monophosphate + PE(18:2(9Z,12Z)/18:2(9Z,12Z)); catalyst: Bb in a boxcar, isoform B (bbc)
4. Transport: PE(18:2(9Z,12Z)/18:2(9Z,12Z)) [Endoplasmic Reticulum Membrane] => PE(18:2(9Z,12Z)/18:2(9Z,12Z)) [Mitochondrial Inner Membrane]
5. Transport: PS(18:2(9Z,12Z)/18:2(9Z,12Z)) [Endoplasmic Reticulum Membrane] => PS(18:2(9Z,12Z)/18:2(9Z,12Z)) [Mitochondrial Inner Membrane]
6. PS(18:2(9Z,12Z)/18:2(9Z,12Z)) => Carbon dioxide + PE(18:2(9Z,12Z)/18:2(9Z,12Z)); catalyst: Phosphatidylserine decarboxylase proenzyme, mitochondrial (Pisd)
7. Choline + Adenosine triphosphate => Adenosine diphosphate + Phosphorylcholine; catalyst: CG2201, isoform E (CG2201)
8. Cytidine triphosphate + Phosphorylcholine => CDP-Choline + Pyrophosphate; catalyst: CTP:phosphocholine cytidylyltransferase 1, isoform A (Pcyt1); EC 2.7.7.15
9. DG(18:2(9Z,12Z)/18:2(9Z,12Z)/0:0) + CDP-Choline => Cytidine monophosphate + PC(18:2(9Z,12Z)/18:2(9Z,12Z)) + Hydrogen Ion; catalyst: Bb in a boxcar, isoform B (bbc)
10. PC(18:2(9Z,12Z)/18:2(9Z,12Z)) + L-Serine => Choline + PS(18:2(9Z,12Z)/18:2(9Z,12Z)); catalyst: CG4825, isoform A (Pss); EC 2.7.8.-

Proteins
CG4825, isoform A (Pss, Q9VPD3); Ethanolamine kinase (eas, P54352); CG2201, isoform E (CG2201, Q2PDP3); Phosphatidylserine decarboxylase proenzyme, mitochondrial (Pisd, Q9VCE0); CTP:phosphocholine cytidylyltransferase 1, isoform A (Pcyt1, Q7K4C7); Phosphoethanolamine cytidylyltransferase, isoform D (Pect, Q86PD6); Bb in a boxcar, isoform B (bbc, A1Z9E0)

Metabolites
Adenosine diphosphate; Adenosine triphosphate; CDP-Choline; CDP-Ethanolamine; Carbon dioxide; Choline; Cytidine monophosphate; Cytidine triphosphate; DG(18:2(9Z,12Z)/18:2(9Z,12Z)/0:0); Ethanolamine; Hydrogen Ion; L-Serine; O-Phosphoethanolamine; PC(18:2(9Z,12Z)/18:2(9Z,12Z)); PE(18:2(9Z,12Z)/18:2(9Z,12Z)); PS(18:2(9Z,12Z)/18:2(9Z,12Z)); Phosphorylcholine; Pyrophosphate

References
PMID 21676256, PMID 10731132, PMID 12537568, PMID 12537572, PMID 7923374